One subsystem of AGORA2 Bacillus subtilis BSn5, a genome-scale metabolic model of Bacillus subtilis BSn5, version 2.01: 4 reactions and 3 genes.

1. galactarate dehydratase, EC 4.2.1.42
   D-Galactarate => 5-Dehydro-4-deoxy-D-glucarate + H2O  (cytosol)
   Genes: BSN5_RS13080
   MetaNetX MNXR2498

2. 5-Dehydro-4-deoxy-D-glucarate hydro-lyase (decarboxylating), irreversible
   5-Dehydro-4-deoxy-D-glucarate + H+ => 2,5-Dioxopentanoate + CO2 + H2O  (cytosol)
   Genes: BSN5_RS13055

3. glucarate dehydratase, EC 4.2.1.40
   D-glucarate(2-) => 5-Dehydro-4-deoxy-D-glucarate + H2O  (cytosol)
   Genes: BSN5_RS13070
   MetaNetX MNXR2675

4. D-glucarate hydro-lyase, EC 4.2.1.40
   D-glucarate(2-) => 2-Dehydro-3-deoxy-D-glucarate + H2O  (cytosol)
   Genes: BSN5_RS13070
   MetaNetX MNXR17798

Genes: BSN5_RS13055, BSN5_RS13080, BSN5_RS13070

Subsystem: Ascorbate and aldarate metabolism